Organism: Rattus norvegicus
Category: Metabolic

Summary
A triglyceride (TG, triacylglycerol, TAG, or triacylglyceride) is an ester derived from glycerol and three fatty acids. Triglycerides are the main constituents of body fat in humans and other animals, as well as vegetable fat. They are also present in the blood to enable the bidirectional transference of adipose fat and blood glucose from the liver, and are a major component of human skin oils (Wikipedia). De novo biosynthesis of triglycerides is also known as the phosphatidic acid pathway, and it is mainly associated with the liver and adipose tissue. All membrane-localized enzymes are coloured dark green in the image. First, dihydroxyacetone phosphate (or glycerone phosphate) from glycolysis is used by the cytosolic enzyme glycerol-3-phosphate dehydrogenase [NAD(+)] to synthesize sn-glycerol 3-phosphate. Second, the mitochondrial outer membrane enzyme glycerol-3-phosphate acyltransferase esterifies an acyl-group to the sn-1 position of sn-glycerol 3-phosphate to form 1-acyl-sn-glycerol 3-phosphate (lysophosphatidic acid or LPA). The next three steps are localized to the endoplasmic reticulum membrane. The enzyme 1-acyl-sn-glycerol-3-phosphate acyltransferase converts LPA into phosphatidic acid (1,2-diacyl-sn-glycerol 3-phosphate) by esterifying an acyl-group to the sn-2 position of the glycerol backbone. Next, magnesium-dependent phosphatidate phosphatase catalyzes the conversion of phosphatidic acid into diacylglycerol. Last, the enzyme diacylglycerol O-acyltransferase synthesizes triacylglycerol from diacylglycerol and a fatty acyl-CoA.

Proteins
Glycerol-3-phosphate dehydrogenase [NAD(+)] (Gpd1l, D3ZAP9); Glycerol-3-phosphate acyltransferase 2, mitochondrial (Gpat2, D3ZI76); 1-acylglycerol-3-phosphate O-acyltransferase 1; Lipin 2; Diacylglycerol O-acyltransferase 1 (Dgat1, Q9ERM3)

Metabolites
Coenzyme A; DG(18:0/18:4(6Z,9Z,12Z,15Z)/0:0); Dihydroxyacetone phosphate; Glycerol 3-phosphate; Hydrogen Ion; LPA(18:0/0:0); NAD; NADH; PA(18:0/18:4(6Z,9Z,12Z,15Z)); Phosphate; Stearidonoyl-CoA; Stearoyl-CoA; TG(18:0/18:4(6Z,9Z,12Z,15Z)/18:4(6Z,9Z,12Z,15Z)); Water

Reactions
1. NADH + Dihydroxyacetone phosphate + Hydrogen Ion => NAD + Glycerol 3-phosphate; catalyst: Glycerol-3-phosphate dehydrogenase [NAD(+)], cytoplasmic (Gpd1l)
2. Stearoyl-CoA + Glycerol 3-phosphate => Coenzyme A + LPA(18:0/0:0); catalyst: Glycerol-3-phosphate acyltransferase 2, mitochondrial (Gpat2)
3. Transport: LPA(18:0/0:0) [Mitochondrial Outer Membrane] => LPA(18:0/0:0) [Endoplasmic Reticulum Membrane]
4. LPA(18:0/0:0) + Stearidonoyl-CoA => Coenzyme A + PA(18:0/18:4(6Z,9Z,12Z,15Z)); catalyst: 1-acylglycerol-3-phosphate O-acyltransferase 1
5. Water + PA(18:0/18:4(6Z,9Z,12Z,15Z)) => DG(18:0/18:4(6Z,9Z,12Z,15Z)/0:0) + Phosphate; catalyst: Lipin 2
6. DG(18:0/18:4(6Z,9Z,12Z,15Z)/0:0) + Stearidonoyl-CoA => Coenzyme A + TG(18:0/18:4(6Z,9Z,12Z,15Z)/18:4(6Z,9Z,12Z,15Z)); catalyst: Diacylglycerol O-acyltransferase (Dgat1)

Linked pathways
Glycolysis via Dihydroxyacetone phosphate

Pathway: De Novo Triacylglycerol Biosynthesis TG(18:0/18:4(6Z,9Z,12Z,15Z)/18:4(6Z,9Z,12Z,15Z)) (SMP0089944, PW090964)